Citrus_clementina_SEED_model (dengxiao01/model_contorl): Histidine metabolism
Organism: Citrus x clementina
10 reactions and 7 genes.
The model file names no subsystems; reactions are grouped by the subsystem or pathway that their identifiers have in BiGG, VMH, KEGG or MetaCyc, so a group may be only a fragment of its pathway.

- ATP + PRPP => PPi + H+ + Phosphoribosyl-ATP in the stroma_0. 1 5 phospho D ribosyl ATP diphosphate phospho alpha D ribosyl transferase d0 (EC 2.4.2.17), encoded by unknown gene.
- H2O + Phosphoribosyl-ATP => PPi + 2 H+ + Phosphoribosyl-AMP in the stroma_0. Phosphoribosyl-ATP pyrophosphohydrolase (EC 3.6.1.31), encoded by Ciclev10005565m.
- H2O + Phosphoribosyl-AMP <=> phosphoribosylformiminoaicar-phosphate in the stroma_0. 1-(5-phospho-D-ribosyl)-AMP 1,6-hydrolase (EC 3.5.4.19), encoded by Ciclev10005565m.
- H+ + phosphoribosylformiminoaicar-phosphate <=> phosphoribulosylformimino-AICAR-phosphate in the stroma_0. N 5 Phospho D ribosylformimino 5 amino 1 5 phospho D ribosyl 4 imidazolecarboxamide ketol isomerase d0 (EC 5.3.1.16), encoded by Ciclev10012240m.
- L-Glutamine + phosphoribulosylformimino-AICAR-phosphate => L-Glutamate + 2 H+ + D-erythro-imidazol-glycerol-phosphate + AICAR in the stroma_0. Imidazole-glycerol-3-phosphate synthase (EC 2.4.2.-, 4.1.3.-, 4.3.2.10), encoded by Ciclev10007818m or Ciclev10007818m.
- 2-Oxoglutarate + L-histidinol-phosphate <=> L-Glutamate + imidazole acetol-phosphate in the stroma_0. 5-Amino-2-oxopentanoate:2-oxoglutarate aminotransferase (EC 2.6.1.9), encoded by Ciclev10001274m.
- D-erythro-imidazol-glycerol-phosphate => H2O + imidazole acetol-phosphate in the stroma_0. D-erythro-1-(Imidazol-4-yl)glycerol 3-phosphate hydro-lyase (EC 4.2.1.19), encoded by Ciclev10005599m.
- H2O + L-histidinol-phosphate <=> Phosphate + L-Histidinol in the stroma_0. L histidinol phosphate phosphatase d0 (EC 3.1.3.15), encoded by Ciclev10028779m.
- NAD + L-Histidinol <=> NADH + H+ + L-Histidinal in the stroma_0. L-Histidinol:NAD+ oxidoreductase (EC 1.1.1.23), encoded by Ciclev10015058m.
- H2O + NAD + L-Histidinal <=> NADH + 2 H+ + L-Histidine in the stroma_0. L-Histidinal:NAD+ oxidoreductase (EC 1.1.1.23), encoded by Ciclev10015058m.